Terpenoid backbone biosynthesis in Haemophilus influenzae 86 028NP
Subsystem of AGORA2 Haemophilus influenzae 86 028NP, a genome-scale metabolic model of Haemophilus influenzae 86 028NP, version 2.01. It holds 14 reactions and 8 genes.
Reactions are grouped by the subsystem they have in other AGORA2 strains.

- Glyceraldehyde 3-phosphate + proton + Pyruvate → Carbon dioxide + 1-deoxy-D-xylulose 5-phosphate in the cytoplasm. 1-deoxy-D-xylulose 5-phosphate synthase (EC 4.1.3.37), encoded by 281310.6.1565.peg.
- 1-deoxy-D-xylulose 5-phosphate + proton + Nicotinamide adenine dinucleotide phosphate - reduced ⇌ 2-C-methyl-D-erythritol 4-phosphate + Nicotinamide adenine dinucleotide phosphate in the cytoplasm. 1-deoxy-D-xylulose reductoisomerase, reversible (EC 1.1.1.267), encoded by NTHI_RS04695.
- 2-C-methyl-D-erythritol 4-phosphate + CTP + proton → 4-(cytidine 5-diphospho)-2-C-methyl-D-erythritol + Diphosphate in the cytoplasm. 2-C-methyl-D-erythritol 4-phosphate cytidylyltransferase (EC 2.7.7.60), encoded by NTHI_RS03825.
- 4-(cytidine 5-diphospho)-2-C-methyl-D-erythritol + ATP → 2-phospho-4-(cytidine 5-diphospho)-2-C-methyl-D-erythritol + ADP + proton in the cytoplasm. 4-(cytidine 5-diphospho)-2-C-methyl-D-erythritol kinase (EC 2.7.1.148), encoded by NTHI_RS06785.
- 2-phospho-4-(cytidine 5-diphospho)-2-C-methyl-D-erythritol → 2-C-methyl-D-erythritol 2,4-cyclodiphosphate + CMP in the cytoplasm. 2-C-methyl-D-erythritol 2,4-cyclodiphosphate synthase (EC 4.6.1.12), encoded by NTHI_RS03820.
- 2-C-methyl-D-erythritol 2,4-cyclodiphosphate + Nicotinamide adenine dinucleotide - reduced → 1-hydroxy-2-methyl-2-(E)-butenyl 4-diphosphate + Water + Nicotinamide adenine dinucleotide in the cytoplasm. 2C-methyl-D-erythritol 2,4 cyclodiphosphate dehydratase (EC 1.17.7.1), encoded by NTHI_RS02315.
- 1-hydroxy-2-methyl-2-(E)-butenyl 4-diphosphate + proton + Nicotinamide adenine dinucleotide - reduced → Dimethylallyl diphosphate + Water + Nicotinamide adenine dinucleotide in the cytoplasm. 1-hydroxy-2-methyl-2-(E)-butenyl 4-diphosphate reductase (dmpp) (EC 1.17.1.2), encoded by NTHI_RS05655.
- 1-hydroxy-2-methyl-2-(E)-butenyl 4-diphosphate + proton + Nicotinamide adenine dinucleotide phosphate - reduced ⇌ Dimethylallyl diphosphate + Water + Nicotinamide adenine dinucleotide phosphate in the cytoplasm. 4-hydroxy-3-methylbut-2-enyl diphosphate reductase (NADP), reversible (EC 1.17.1.2), encoded by NTHI_RS05655.
- 1-hydroxy-2-methyl-2-(E)-butenyl 4-diphosphate + proton + Nicotinamide adenine dinucleotide - reduced → Water + Isopentenyl diphosphate + Nicotinamide adenine dinucleotide in the cytoplasm. 1-hydroxy-2-methyl-2-(E)-butenyl 4-diphosphate reductase (ipdp) (EC 1.17.1.2), encoded by NTHI_RS05655.
- 2-trans,6-trans,10-trans-geranylgeranyl diphosphate(3-) + Isopentenyl diphosphate → all-trans-Pentaprenyl diphosphate + Diphosphate in the cytoplasm. geranylgeranyltranstransferase (EC 2.5.1.81), encoded by NTHI_RS05030.
- Isopentenyl diphosphate + all-trans-Pentaprenyl diphosphate → all-trans-Hexaprenyl diphosphate + Diphosphate in the cytoplasm. trans-pentaprenyltranstransferase (EC 2.5.1.90), encoded by NTHI_RS05030.
- all-trans-Hexaprenyl diphosphate + Isopentenyl diphosphate → all-trans-Heptaprenyl diphosphate + Diphosphate in the cytoplasm. trans-hexaprenyltranstransferase (EC 2.5.1.30), encoded by NTHI_RS05030.
- all-trans-Heptaprenyl diphosphate + Isopentenyl diphosphate → all-trans-Octaprenyl diphosphate + Diphosphate in the cytoplasm. all-trans-Heptaprenyltransferase (EC 2.5.1.90), encoded by NTHI_RS05030.
- 1-hydroxy-2-methyl-2-(E)-butenyl 4-diphosphate + proton + Nicotinamide adenine dinucleotide phosphate - reduced → Water + Isopentenyl diphosphate + Nicotinamide adenine dinucleotide phosphate in the cytoplasm. isopentenyl-diphosphateNAD(P)+ oxidoreductase (EC 1.17.1.2), encoded by NTHI_RS05655.

Genes: NTHI_RS06785, NTHI_RS05655, NTHI_RS04695, 281310.6.1565.peg, NTHI_RS05030, NTHI_RS02315, NTHI_RS03820, NTHI_RS03825